A KEGG organism pathway
Organism: Drosophila sechellia (Eukaryotes > Animals > Insects > Diptera) (part 2 of 9)
Genes are placed on KEGG's reference pathway by orthology. The organism may not use every step.

Reaction sequence 6
Step 8: D-Erythrose 4-phosphate + D-Xylulose 5-phosphate <=> D-Fructose 6-phosphate + D-Glyceraldehyde 3-phosphate. D-Fructose 6-phosphate + D-Glyceraldehyde 3-phosphate <=> D-Erythrose 4-phosphate + D-Xylulose 5-phosphate (R01067, EC 2.2.1.1). Catalysed by transketolase: 6607230, 6618300.
Step 9: D-Fructose 6-phosphate <=> alpha-D-Glucose 6-phosphate. alpha-D-Glucose 6-phosphate <=> D-Fructose 6-phosphate (R13199, EC 5.3.1.9). Catalysed by glucose-6-phosphate isomerase: Pgi (6608249).
Step 10: alpha-D-Glucose 6-phosphate <=> beta-D-Glucose 6-phosphate (R02739, EC 5.1.3.15, 5.3.1.9). Catalysed by glucose-6-phosphate 1-epimerase: 6611188; glucose-6-phosphate isomerase: Pgi.

Reaction sequence 7
Step 1: alpha-D-Glucose <=> alpha-D-Glucose 6-phosphate. ATP + alpha-D-Glucose <=> ADP + alpha-D-Glucose 6-phosphate (R01786, EC 2.7.1.1). Catalysed by hexokinase: Hex-C (6609261), Hex-t1 (6617047), Hex-t2 (6617048), Hex-A (6617468). Alternatively: alpha-D-Glucose + ADP <=> alpha-D-Glucose 6-phosphate + AMP (R09085, EC 2.7.1.147). Catalysed by ADP-dependent glucokinase: 6605634.
Step 2: alpha-D-Glucose 6-phosphate <=> D-Fructose 6-phosphate. Reaction R13199 (Pgi), as in step 9 of reaction sequence 6.
Step 3: D-Fructose 6-phosphate <=> D-Fructose 1,6-bisphosphate. ATP + D-Fructose 6-phosphate <=> ADP + D-Fructose 1,6-bisphosphate (R00756, EC 2.7.1.11). Catalysed by 6-phosphofructokinase 1: Pfk (6608464).
Step 4: D-Fructose 1,6-bisphosphate <=> Glycerone phosphate + D-Glyceraldehyde 3-phosphate (R01068, EC 4.1.2.13). Catalysed by fructose-bisphosphate aldolase, class I: Ald1 (6617037), Ald2 (6617043).
Step 5: Glycerone phosphate <=> D-Glyceraldehyde 3-phosphate. D-Glyceraldehyde 3-phosphate <=> Glycerone phosphate (R01015, EC 5.3.1.1). Catalysed by triosephosphate isomerase (TIM): Tpi (6612821).
Step 6: D-Glyceraldehyde 3-phosphate <=> 3-Phospho-D-glyceroyl phosphate. D-Glyceraldehyde 3-phosphate + Orthophosphate + NAD+ <=> 3-Phospho-D-glyceroyl phosphate + NADH + H+ (R01061, EC 1.2.1.12). Catalysed by glyceraldehyde 3-phosphate dehydrogenase (phosphorylating): Gapdh1 (6608057), 6609525, Gapdh2 (6619997).
Step 7: 3-Phospho-D-glyceroyl phosphate <=> 3-Phospho-D-glycerate. ATP + 3-Phospho-D-glycerate <=> ADP + 3-Phospho-D-glyceroyl phosphate (R01512, EC 2.7.2.3). Catalysed by phosphoglycerate kinase: 6613137, Pgk (6613139).
Step 8: 3-Phospho-D-glycerate <=> 2-Phospho-D-glycerate. 2-Phospho-D-glycerate <=> 3-Phospho-D-glycerate (R01518, EC 5.4.2.11). Catalysed by 2,3-bisphosphoglycerate-dependent phosphoglycerate mutase: Pglym87 (6606711), 6607415, Pglym78 (6612663).
Step 9: 2-Phospho-D-glycerate <=> Phosphoenolpyruvate. 2-Phospho-D-glycerate <=> Phosphoenolpyruvate + H2O (R00658, EC 4.2.1.11). Catalysed by enolase 1/2/3: Eno (6617399).
Step 10: Phosphoenolpyruvate <=> Pyruvate. ATP + Pyruvate <=> ADP + Phosphoenolpyruvate (R00200, EC 2.7.1.40). Catalysed by pyruvate kinase: 116801580, 6606085, PyK (6607407), 6607408, 6613153, 6616491.

Reaction sequence 8 (genes listed for only part of it)
Step 1: 5-Phospho-alpha-D-ribose 1-diphosphate + L-Glutamine <=> 5-Phosphoribosylamine. 5-Phosphoribosylamine + Diphosphate + L-Glutamate <=> L-Glutamine + 5-Phospho-alpha-D-ribose 1-diphosphate + H2O (R01072, EC 2.4.2.14). Catalysed by amidophosphoribosyltransferase: Prat2 (6611067), Prat (6614303).
Step 2: 5-Phosphoribosylamine <=> 5'-Phosphoribosylglycinamide. ATP + 5-Phosphoribosylamine + Glycine <=> ADP + Orthophosphate + 5'-Phosphoribosylglycinamide (R04144, EC 6.3.4.13). Catalysed by phosphoribosylamine--glycine ligase / phosphoribosylglycinamide formyltransferase / phosphoribosylformylglycinamidine cyclo-ligase: Gart (6611485).
Step 3: 5'-Phosphoribosylglycinamide <=> 5'-Phosphoribosyl-N-formylglycinamide. 10-Formyltetrahydrofolate + 5'-Phosphoribosylglycinamide <=> Tetrahydrofolate + 5'-Phosphoribosyl-N-formylglycinamide (R04325, EC 2.1.2.2). Catalysed by phosphoribosylamine--glycine ligase / phosphoribosylglycinamide formyltransferase / phosphoribosylformylglycinamidine cyclo-ligase: Gart.
Step 4: 5'-Phosphoribosyl-N-formylglycinamide <=> 2-(Formamido)-N1-(5'-phosphoribosyl)acetamidine. ATP + 5'-Phosphoribosyl-N-formylglycinamide + L-Glutamine + H2O <=> ADP + Orthophosphate + 2-(Formamido)-N1-(5'-phosphoribosyl)acetamidine + L-Glutamate (R04463, EC 6.3.5.3). Catalysed by phosphoribosylformylglycinamidine synthase: Pfas (6613571).
Step 5: 2-(Formamido)-N1-(5'-phosphoribosyl)acetamidine <=> Aminoimidazole ribotide. ATP + 2-(Formamido)-N1-(5'-phosphoribosyl)acetamidine <=> ADP + Orthophosphate + Aminoimidazole ribotide (R04208, EC 6.3.3.1). Catalysed by phosphoribosylamine--glycine ligase / phosphoribosylglycinamide formyltransferase / phosphoribosylformylglycinamidine cyclo-ligase: Gart.
Step 6: Aminoimidazole ribotide <=> 5-Carboxyamino-1-(5-phospho-D-ribosyl)imidazole. Reaction R07404. No gene is listed for this step.
Step 7: 5-Carboxyamino-1-(5-phospho-D-ribosyl)imidazole <=> 1-(5-Phospho-D-ribosyl)-5-amino-4-imidazolecarboxylate. Reaction R07405. No gene is listed for this step.
- Alternative to steps 6-7: Aminoimidazole ribotide <=> 1-(5-Phospho-D-ribosyl)-5-amino-4-imidazolecarboxylate. 1-(5-Phospho-D-ribosyl)-5-amino-4-imidazolecarboxylate <=> Aminoimidazole ribotide + CO2 (R04209, EC 4.1.1.21). Catalysed by phosphoribosylaminoimidazole carboxylase / phosphoribosylaminoimidazole-succinocarboxamide synthase: 6617746, Paics (6618591).
Step 8: 1-(5-Phospho-D-ribosyl)-5-amino-4-imidazolecarboxylate <=> 1-(5'-Phosphoribosyl)-5-amino-4-(N-succinocarboxamide)-imidazole. ATP + 1-(5-Phospho-D-ribosyl)-5-amino-4-imidazolecarboxylate + L-Aspartate <=> ADP + Orthophosphate + 1-(5'-Phosphoribosyl)-5-amino-4-(N-succinocarboxamide)-imidazole (R04591, EC 6.3.2.6). Catalysed by phosphoribosylaminoimidazole carboxylase / phosphoribosylaminoimidazole-succinocarboxamide synthase: 6617746, Paics.
Step 9: 1-(5'-Phosphoribosyl)-5-amino-4-(N-succinocarboxamide)-imidazole <=> 1-(5'-Phosphoribosyl)-5-amino-4-imidazolecarboxamide. 1-(5'-Phosphoribosyl)-5-amino-4-(N-succinocarboxamide)-imidazole <=> Fumarate + 1-(5'-Phosphoribosyl)-5-amino-4-imidazolecarboxamide (R04559, EC 4.3.2.2). Catalysed by adenylosuccinate lyase: Adsl (6616811).
Step 10: 1-(5'-Phosphoribosyl)-5-amino-4-imidazolecarboxamide <=> 1-(5'-Phosphoribosyl)-5-formamido-4-imidazolecarboxamide. 10-Formyltetrahydrofolate + 1-(5'-Phosphoribosyl)-5-amino-4-imidazolecarboxamide <=> Tetrahydrofolate + 1-(5'-Phosphoribosyl)-5-formamido-4-imidazolecarboxamide (R04560, EC 2.1.2.3). Catalysed by phosphoribosylaminoimidazolecarboxamide formyltransferase / IMP cyclohydrolase: 6607828.
Step 11: 1-(5'-Phosphoribosyl)-5-formamido-4-imidazolecarboxamide <=> IMP. IMP + H2O <=> 1-(5'-Phosphoribosyl)-5-formamido-4-imidazolecarboxamide (R01127, EC 3.5.4.10). Catalysed by phosphoribosylaminoimidazolecarboxamide formyltransferase / IMP cyclohydrolase: 6607828.

Reaction sequence 9
Step 1: L-Leucine <=> 4-Methyl-2-oxopentanoate. L-Leucine + 2-Oxoglutarate <=> 4-Methyl-2-oxopentanoate + L-Glutamate (R01090, EC 2.6.1.42). Catalysed by branched-chain amino acid aminotransferase: Bcat (6618675).
Step 2: 4-Methyl-2-oxopentanoate + Enzyme N6-(lipoyl)lysine => [Dihydrolipoyllysine-residue (2-methylpropanoyl)transferase] S-(3-methylbutanoyl)dihydrolipoyllysine. 4-Methyl-2-oxopentanoate + Thiamin diphosphate <=> 3-Methyl-1-hydroxybutyl-ThPP + CO2 (R07601, EC 1.2.4.4). Catalysed by 2-oxoisovalerate dehydrogenase E1 component subunit alpha: BckdhA (6607094); 2-oxoisovalerate dehydrogenase E1 component subunit beta: BckdhB (6620766). Then: 3-Methyl-1-hydroxybutyl-ThPP + Enzyme N6-(lipoyl)lysine <=> [Dihydrolipoyllysine-residue (2-methylpropanoyl)transferase] S-(3-methylbutanoyl)dihydrolipoyllysine + Thiamin diphosphate (R07602, EC 1.2.4.4). Catalysed by 2-oxoisovalerate dehydrogenase E1 component subunit alpha: BckdhA; 2-oxoisovalerate dehydrogenase E1 component subunit beta: BckdhB.
Step 3: [Dihydrolipoyllysine-residue (2-methylpropanoyl)transferase] S-(3-methylbutanoyl)dihydrolipoyllysine <=> 3-Methylbutanoyl-CoA + Enzyme N6-(dihydrolipoyl)lysine. 3-Methylbutanoyl-CoA + Enzyme N6-(dihydrolipoyl)lysine <=> CoA + [Dihydrolipoyllysine-residue (2-methylpropanoyl)transferase] S-(3-methylbutanoyl)dihydrolipoyllysine (R04097, EC 2.3.1.168). Catalysed by 2-oxoisovalerate dehydrogenase E2 component (dihydrolipoyl transacylase): Dbct (6619592).
Step 4: Enzyme N6-(dihydrolipoyl)lysine <=> Enzyme N6-(lipoyl)lysine. Reaction R07618 (6606140), as in step 6 of reaction sequence 5.
Step 5: From the product of step 3: 3-Methylbutanoyl-CoA <=> 3-Methylcrotonyl-CoA. 3-Methylbutanoyl-CoA + FAD <=> 3-Methylcrotonyl-CoA + FADH2 (R04095, EC 1.3.8.4, 1.3.8.7). Catalysed by acyl-CoA dehydrogenase: Mcad; isovaleryl-CoA dehydrogenase: 6604898.
Step 6: 3-Methylcrotonyl-CoA <=> 3-Methylglutaconyl-CoA. ATP + 3-Methylcrotonyl-CoA + HCO3- <=> ADP + Orthophosphate + 3-Methylglutaconyl-CoA (R04138, EC 6.4.1.4). Catalysed by 3-methylcrotonyl-CoA carboxylase alpha subunit: Mccc1 (6619532); 3-methylcrotonyl-CoA carboxylase beta subunit: Mccc2 (6607887).
Step 7: 3-Methylglutaconyl-CoA <=> (S)-3-Hydroxy-3-methylglutaryl-CoA. (S)-3-Hydroxy-3-methylglutaryl-CoA <=> 3-Methylglutaconyl-CoA + H2O (R02085, EC 4.2.1.18). Catalysed by methylglutaconyl-CoA hydratase: 6608882.
Step 8: (S)-3-Hydroxy-3-methylglutaryl-CoA <=> Acetoacetate. (S)-3-Hydroxy-3-methylglutaryl-CoA <=> Acetyl-CoA + Acetoacetate (R01360, EC 4.1.3.4). Catalysed by hydroxymethylglutaryl-CoA lyase: Hmgcl (6611475).

Reaction sequence 10
Step 1: Oxaloacetate <=> Phosphoenolpyruvate. GTP + Oxaloacetate <=> GDP + Phosphoenolpyruvate + CO2 (R00431, EC 4.1.1.32). Catalysed by phosphoenolpyruvate carboxykinase (GTP): Pepck2 (6609808), Pepck1 (6609809). Alternatively: ITP + Oxaloacetate <=> IDP + Phosphoenolpyruvate + CO2 (R00726, EC 4.1.1.32). Catalysed by phosphoenolpyruvate carboxykinase (GTP): Pepck2, Pepck1.
Step 2: Phosphoenolpyruvate <=> 2-Phospho-D-glycerate. Reaction R00658 (Eno), as in step 9 of reaction sequence 7.
Step 3: 2-Phospho-D-glycerate <=> 3-Phospho-D-glycerate. Reaction R01518 (Pglym87, 6607415, Pglym78), as in step 8 of reaction sequence 7.
Step 4: 3-Phospho-D-glycerate <=> 3-Phospho-D-glyceroyl phosphate. Reaction R01512 (6613137, Pgk), as in step 7 of reaction sequence 7.
Step 5: 3-Phospho-D-glyceroyl phosphate <=> D-Glyceraldehyde 3-phosphate. Reaction R01061 (Gapdh1, 6609525, Gapdh2), as in step 6 of reaction sequence 7.
Step 6: D-Glyceraldehyde 3-phosphate <=> Glycerone phosphate. Reaction R01015 (Tpi), as in step 5 of reaction sequence 7.
Step 7: Glycerone phosphate + D-Glyceraldehyde 3-phosphate <=> D-Fructose 1,6-bisphosphate. Reaction R01068 (Ald1, Ald2), as in step 4 of reaction sequence 7.
Step 8: D-Fructose 1,6-bisphosphate <=> D-Fructose 6-phosphate. D-Fructose 1,6-bisphosphate + H2O <=> D-Fructose 6-phosphate + Orthophosphate (R00762, EC 3.1.3.11). Catalysed by fructose-1,6-bisphosphatase I: fbp (6614734).

Reaction sequence 11
Step 1: UDP-glucose <=> UDP-glucuronate. UDP-glucose + H2O + 2 NAD+ <=> UDP-glucuronate + 2 NADH + 2 H+ (R00286, EC 1.1.1.22). Catalysed by UDPglucose 6-dehydrogenase: sgl (6611076).
Step 2: UDP-glucuronate <=> beta-D-Glucuronoside. UDP-glucuronate + ROH <=> UDP + beta-D-Glucuronoside (R01383, EC 2.4.1.17). Catalysed by glucuronosyltransferase: Ugt303A1 (6606870), Ugt35A1 (6606873), Ugt35E2 (6606875), Ugt35C1 (6606886), Ugt37C1 (6609502), Ugt307A1 (6611498), Ugt35D1 (6612980), Ugt36A1 (6613263), Ugt49B2 (6614348), Ugt37C2 (6614428), Ugt37D1 (6614430), Ugt301D1 (6614556), Ugt36F1 (6614592), Ugt49B1 (6615332), Ugt49C1 (6615333), Ugt317A1 (6615559), Ugt37A1 (6618128), Ugt316A1 (6618381).
Step 3: beta-D-Glucuronoside <=> D-Glucuronate. H2O + beta-D-Glucuronoside <=> D-Glucuronate + Alcohol (R01478, EC 3.2.1.31). Catalysed by beta-glucuronidase: 6609892, betaGlu (6619528).
Step 4: D-Glucuronate <=> L-Gulonate. L-Gulonate + NADP+ <=> D-Glucuronate + NADPH + H+ (R01481, EC 1.1.1.2). Catalysed by alcohol dehydrogenase (NADP+): 6614318.
Step 5: L-Gulonate <=> 3-Dehydro-L-gulonate. L-Gulonate + NAD+ <=> 3-Dehydro-L-gulonate + NADH + H+ (R02640, EC 1.1.1.45). Catalysed by L-gulonate 3-dehydrogenase: Had2 (6609182), Had1 (6617912).
Step 6: 3-Dehydro-L-gulonate <=> L-Xylulose. 3-Dehydro-L-gulonate <=> L-Xylulose + CO2 (R01905, EC 4.1.1.34). Catalysed by dehydro-L-gulonate decarboxylase: 6610272.
Step 7: L-Xylulose <=> Xylitol. Xylitol + NADP+ <=> L-Xylulose + NADPH + H+ (R01904, EC 1.1.1.10). Catalysed by L-xylulose reductase: 6614922.
Step 8: Xylitol <=> D-Xylulose. Xylitol + NAD+ <=> D-Xylulose + NADH + H+ (R01896, EC 1.1.1.14). Catalysed by L-iditol 2-dehydrogenase: Sodh2 (6606897), Sodh1 (6614181).
Step 9: D-Xylulose <=> D-Xylulose 5-phosphate. ATP + D-Xylulose <=> ADP + D-Xylulose 5-phosphate (R01639, EC 2.7.1.17). Catalysed by xylulokinase: 6616815.

Reaction sequence 12
Step 1: AMP <=> IMP. AMP + H2O <=> IMP + Ammonia (R00181, EC 3.5.4.6). Catalysed by AMP deaminase: AMPdeam (6618472).
Step 2: IMP <=> Inosine. IMP + H2O <=> Inosine + Orthophosphate (R01126, EC 3.1.3.5). Catalysed by 5'-nucleotidase: 6608541, Nt5b (6614857); 5'-nucleotidase: veil (6609604), NT5E-2 (6609605), 6609606.
Step 3: From the substrate of step 1: AMP <=> Adenosine. AMP + H2O <=> Adenosine + Orthophosphate (R00183, EC 3.1.3.5). Catalysed by 5'-nucleotidase: 6608541, Nt5b; 5'-nucleotidase: veil, NT5E-2, 6609606.
Step 4: Adenosine <=> Inosine. Adenosine + H2O <=> Inosine + Ammonia (R01560, EC 3.5.4.4). Catalysed by adenosine deaminase CECR1: Adgf-B (6606122), Adgf-A (6606123), Adgf-A2 (6606124), Adgf-C (6606491), Adgf-D (6606492), Adgf-E (6609187).
Step 5: Inosine <=> Hypoxanthine. Inosine + Orthophosphate <=> Hypoxanthine + alpha-D-Ribose 1-phosphate (R01863, EC 2.4.2.1). Catalysed by purine-nucleoside phosphorylase: 6610491, 6615762.
Step 6: Hypoxanthine <=> Xanthine. Hypoxanthine + NAD+ + H2O <=> Xanthine + NADH + H+ (R01768, EC 1.17.1.4). Catalysed by xanthine dehydrogenase/oxidase: AOX4 (6606230), AOX3 (6606231), AOX2 (6606232), AOX1 (6606233), ry (6606582). Alternatively: Hypoxanthine + Oxygen + H2O <=> Xanthine + Hydrogen peroxide (R01769, EC 1.17.3.2). Catalysed by xanthine dehydrogenase/oxidase: AOX4, AOX3, AOX2, AOX1, ry.
Step 7: Xanthine <=> Urate. Xanthine + NAD+ + H2O <=> Urate + NADH + H+ (R02103, EC 1.17.1.4). Catalysed by xanthine dehydrogenase/oxidase: AOX4, AOX3, AOX2, AOX1, ry. Alternatively: Xanthine + H2O + Oxygen <=> Urate + Hydrogen peroxide (R02107, EC 1.17.3.2). Catalysed by xanthine dehydrogenase/oxidase: AOX4, AOX3, AOX2, AOX1, ry.

Reaction sequence 13
Step 1: ADP <=> dADP. dADP + Thioredoxin disulfide + H2O <=> Thioredoxin + ADP (R02017, EC 1.17.4.1). Catalysed by ribonucleoside-diphosphate reductase subunit M1: RnrL (6611964); ribonucleoside-diphosphate reductase subunit M2: RnrS (6608739).
Step 2: dADP <=> dATP. ATP + dADP <=> ADP + dATP (R01137, EC 2.7.4.6). Catalysed by nucleoside-diphosphate kinase: nmdyn-D7 (6607067), nmdyn-D6 (6618544), awd (6619521).
Step 3: New starting compound: GDP <=> dGDP. dGDP + Thioredoxin disulfide + H2O <=> GDP + Thioredoxin (R02019, EC 1.17.4.1). Catalysed by ribonucleoside-diphosphate reductase subunit M1: RnrL; ribonucleoside-diphosphate reductase subunit M2: RnrS.
Step 4: dGDP <=> dGTP. ATP + dGDP <=> ADP + dGTP (R01857, EC 2.7.4.6). Catalysed by nucleoside-diphosphate kinase: nmdyn-D7, nmdyn-D6, awd.
Step 5: New starting compound: CDP <=> dCDP. dCDP + Thioredoxin disulfide + H2O <=> Thioredoxin + CDP (R02024, EC 1.17.4.1). Catalysed by ribonucleoside-diphosphate reductase subunit M1: RnrL; ribonucleoside-diphosphate reductase subunit M2: RnrS.
Step 6: dCDP <=> dCTP. ATP + dCDP <=> ADP + dCTP (R02326, EC 2.7.4.6). Catalysed by nucleoside-diphosphate kinase: nmdyn-D7, nmdyn-D6, awd.
Step 7: New starting compound: UDP <=> dUDP. dUDP + Thioredoxin disulfide + H2O <=> Thioredoxin + UDP (R02018, EC 1.17.4.1). Catalysed by ribonucleoside-diphosphate reductase subunit M1: RnrL; ribonucleoside-diphosphate reductase subunit M2: RnrS.
Step 8: dUDP <=> dUTP. ATP + dUDP <=> ADP + dUTP (R02331, EC 2.7.4.6). Catalysed by nucleoside-diphosphate kinase: nmdyn-D7, nmdyn-D6, awd.

Reaction sequence 14
Step 1: Glycine <=> 5-Aminolevulinate. Succinyl-CoA + Glycine <=> 5-Aminolevulinate + CoA + CO2 (R00830, EC 2.3.1.37). Catalysed by 5-aminolevulinate synthase: Alas (6615819).
Step 2: 5-Aminolevulinate <=> Porphobilinogen. 2 5-Aminolevulinate <=> Porphobilinogen + 2 H2O (R00036, EC 4.2.1.24). Catalysed by porphobilinogen synthase: Pbgs (6605421).
Step 3: Porphobilinogen <=> Hydroxymethylbilane. 4 Porphobilinogen + H2O <=> Hydroxymethylbilane + 4 Ammonia (R00084, EC 2.5.1.61). Catalysed by hydroxymethylbilane synthase: Hmbs (6610307).
Step 4: Hydroxymethylbilane <=> Uroporphyrinogen III. Hydroxymethylbilane <=> Uroporphyrinogen III + H2O (R03165, EC 4.2.1.75). Catalysed by uroporphyrinogen-III synthase: Uros2 (6606212), Uros1 (6619736).
Step 5: Uroporphyrinogen III <=> Coproporphyrinogen III. Uroporphyrinogen III <=> Coproporphyrinogen III + 4 CO2 (R03197, EC 4.1.1.37). Catalysed by uroporphyrinogen decarboxylase: Urod (6608372).
Step 6: Coproporphyrinogen III <=> Protoporphyrinogen IX. Coproporphyrinogen III + Oxygen <=> Protoporphyrinogen IX + 2 CO2 + 2 H2O (R03220, EC 1.3.3.3). Catalysed by coproporphyrinogen III oxidase: Coprox (6611477).
Step 7: Protoporphyrinogen IX <=> Protoporphyrin. Protoporphyrinogen IX + 3 Oxygen <=> Protoporphyrin + 3 Hydrogen peroxide (R03222, EC 1.3.3.4). Catalysed by protoporphyrinogen/coproporphyrinogen III oxidase: Ppox (6607784).
Step 8: Protoporphyrin <=> Heme. Protoporphyrin + Fe2+ <=> Heme + 2 H+ (R00310, EC 4.98.1.1). Catalysed by protoporphyrin/coproporphyrin ferrochelatase: FeCH (6619538).

Reaction sequence 15 (genes listed for only part of it)
Step 1: 4-Hydroxybenzoate + all-trans-Polyprenyl diphosphate <=> 4-Hydroxy-3-polyprenylbenzoate. all-trans-Polyprenyl diphosphate + 4-Hydroxybenzoate <=> 4-Hydroxy-3-polyprenylbenzoate + Diphosphate (R05000, EC 2.5.1.39). Catalysed by 4-hydroxybenzoate polyprenyltransferase: Coq2 (6607280).
Step 2: 4-Hydroxy-3-polyprenylbenzoate <=> 3,4-Dihydroxy-5-polyprenylbenzoate. 4-Hydroxy-3-polyprenylbenzoate + 2 Reduced [2Fe-2S] ferredoxin + Oxygen + 2 H+ <=> 3,4-Dihydroxy-5-polyprenylbenzoate + 2 Oxidized [2Fe-2S] ferredoxin + H2O (R08770, EC 1.14.15.45). Catalysed by 4-hydroxy-3-polyprenylbenzoate 5-hydroxylase / 2-methoxy-6-polyprenylphenol 4-hydroxylase: Coq6 (6613489).
Step 3: 3,4-Dihydroxy-5-polyprenylbenzoate <=> 3-Methoxy-4-hydroxy-5-polyprenylbenzoate. 3,4-Dihydroxy-5-polyprenylbenzoate + S-Adenosyl-L-methionine <=> 3-Methoxy-4-hydroxy-5-polyprenylbenzoate + S-Adenosyl-L-homocysteine (R08771, EC 2.1.1.114). Catalysed by polyprenyldihydroxybenzoate methyltransferase / 3-demethylubiquinol 3-O-methyltransferase: Coq3 (6618248).
Step 4: 3-Methoxy-4-hydroxy-5-polyprenylbenzoate <=> 2-Polyprenyl-6-methoxyphenol. 3-Methoxy-4-hydroxy-5-polyprenylbenzoate <=> 2-Polyprenyl-6-methoxyphenol + CO2 (R08772, EC 4.1.1.130). Catalysed by 4-hydroxy-3-methoxy-5-polyprenylbenzoate decarboxylase: Coq4 (6606082).
Step 5: 2-Polyprenyl-6-methoxyphenol <=> 2-Methoxy-6-all-trans-polyprenyl-1,4-benzoquinol. 2-Polyprenyl-6-methoxyphenol + 2 Reduced [2Fe-2S] ferredoxin + Oxygen + 2 H+ <=> 2-Methoxy-6-all-trans-polyprenyl-1,4-benzoquinol + 2 Oxidized [2Fe-2S] ferredoxin + H2O (R13426, EC 1.14.15.46). Catalysed by 4-hydroxy-3-polyprenylbenzoate 5-hydroxylase / 2-methoxy-6-polyprenylphenol 4-hydroxylase: Coq6.
Step 6: 2-Methoxy-6-all-trans-polyprenyl-1,4-benzoquinol <=> 5-Methoxy-2-methyl-3-(all-trans-polyprenyl)benzene-1,4-diol. S-Adenosyl-L-methionine + 2-Methoxy-6-all-trans-polyprenyl-1,4-benzoquinol <=> S-Adenosyl-L-homocysteine + 5-Methoxy-2-methyl-3-(all-trans-polyprenyl)benzene-1,4-diol (R09737, EC 2.1.1.201). Catalysed by 2-methoxy-6-polyprenyl-1,4-benzoquinol methylase: Coq5 (6618642).
Step 7: 5-Methoxy-2-methyl-3-(all-trans-polyprenyl)benzene-1,4-diol => 2-Polyprenyl-3-methyl-6-methoxy-1,4-benzoquinone. Reaction R13456. No gene is listed for this step.
Step 8: 2-Polyprenyl-3-methyl-6-methoxy-1,4-benzoquinone <=> 2-Polyprenyl-3-methyl-5-hydroxy-6-methoxy-1,4-benzoquinone. 2-Polyprenyl-3-methyl-6-methoxy-1,4-benzoquinone + NADH + Oxygen <=> 2-Polyprenyl-3-methyl-5-hydroxy-6-methoxy-1,4-benzoquinone + NAD+ + H2O (R13408, EC 1.14.13.253). Catalysed by 3-demethoxyubiquinone 3-hydroxylase (NADH): Coq7 (6612211).
Step 9: 2-Polyprenyl-3-methyl-5-hydroxy-6-methoxy-1,4-benzoquinone <=> Ubiquinone. 2-Polyprenyl-3-methyl-5-hydroxy-6-methoxy-1,4-benzoquinone + S-Adenosyl-L-methionine <=> Ubiquinone + S-Adenosyl-L-homocysteine (R08781, EC 2.1.1.64). Catalysed by polyprenyldihydroxybenzoate methyltransferase / 3-demethylubiquinol 3-O-methyltransferase: Coq3.

Reaction sequence 16
Step 1: Acetyl-CoA <=> Acetoacetyl-CoA. Reaction R00238 (Acat2, Acat1, yip2, Mtpbeta), as in step 28 of reaction sequence 2.
Step 2: Acetoacetyl-CoA + Acetyl-CoA <=> (S)-3-Hydroxy-3-methylglutaryl-CoA. (S)-3-Hydroxy-3-methylglutaryl-CoA + CoA <=> Acetyl-CoA + H2O + Acetoacetyl-CoA (R01978, EC 2.3.3.10). Catalysed by hydroxymethylglutaryl-CoA synthase: Hmgs (6609434).
Step 3: (S)-3-Hydroxy-3-methylglutaryl-CoA <=> (R)-Mevalonate. (R)-Mevalonate + CoA + 2 NADP+ <=> (S)-3-Hydroxy-3-methylglutaryl-CoA + 2 NADPH + 2 H+ (R02082, EC 1.1.1.34). Catalysed by hydroxymethylglutaryl-CoA reductase (NADPH): Hmgcr (6607617).
Step 4: (R)-Mevalonate <=> (R)-5-Phosphomevalonate. ATP + (R)-Mevalonate <=> ADP + (R)-5-Phosphomevalonate (R02245, EC 2.7.1.36). Catalysed by mevalonate kinase: Mvk (6608878).
Step 5: (R)-5-Phosphomevalonate <=> (R)-5-Diphosphomevalonate. ATP + (R)-5-Phosphomevalonate <=> ADP + (R)-5-Diphosphomevalonate (R03245, EC 2.7.4.2). Catalysed by phosphomevalonate kinase: Pmvk (6614721).
Step 6: (R)-5-Diphosphomevalonate <=> Isopentenyl diphosphate. ATP + (R)-5-Diphosphomevalonate <=> ADP + Orthophosphate + Isopentenyl diphosphate + CO2 (R01121, EC 4.1.1.33). Catalysed by diphosphomevalonate decarboxylase: Mvd (6619970).
Step 7: Isopentenyl diphosphate <=> Dimethylallyl diphosphate (R01123, EC 5.3.3.2). Catalysed by isopentenyl-diphosphate Delta-isomerase: Idi (6620027).

Reaction sequence 17
Step 1: Uracil <=> 5,6-Dihydrouracil. 5,6-Dihydrouracil + NADP+ <=> Uracil + NADPH + H+ (R00978, EC 1.3.1.2). Catalysed by dihydropyrimidine dehydrogenase (NADP+): su(r) (6619786).
Step 2: 5,6-Dihydrouracil <=> 3-Ureidopropionate. 5,6-Dihydrouracil + H2O <=> 3-Ureidopropionate (R02269, EC 3.5.2.2). Catalysed by dihydropyrimidinase: CRMP (6613969).
Step 3: 3-Ureidopropionate <=> beta-Alanine. 3-Ureidopropionate + H2O <=> beta-Alanine + CO2 + Ammonia (R00905, EC 3.5.1.6). Catalysed by beta-ureidopropionase: pyd3 (6614278).
Step 4: New starting compound: Thymine <=> (R)-5,6-Dihydrothymine. (R)-5,6-Dihydrothymine + NADP+ <=> Thymine + NADPH + H+ (R01415, EC 1.3.1.2). Catalysed by dihydropyrimidine dehydrogenase (NADP+): su(r).
Step 5: (R)-5,6-Dihydrothymine <=> (R)-3-Ureidoisobutyrate. (R)-5,6-Dihydrothymine + H2O <=> (R)-3-Ureidoisobutyrate (R03055, EC 3.5.2.2). Catalysed by dihydropyrimidinase: CRMP.
Step 6: (R)-3-Ureidoisobutyrate <=> (R)-3-Amino-2-methylpropanoate. (R)-3-Ureidoisobutyrate + H2O <=> (R)-3-Amino-2-methylpropanoate + CO2 + Ammonia (R04666, EC 3.5.1.6). Catalysed by beta-ureidopropionase: pyd3.

Reaction sequence 18
Step 1: Propanoyl-CoA <=> Propenoyl-CoA. Electron-transferring flavoprotein + Propanoyl-CoA <=> Reduced electron-transferring flavoprotein + Propenoyl-CoA (R04432, EC 1.3.8.1). Catalysed by butyryl-CoA dehydrogenase: 116801500, 6606716, 6619028, Arc42.
Step 2: Propenoyl-CoA <=> 3-Hydroxypropionyl-CoA. 3-Hydroxypropionyl-CoA <=> Propenoyl-CoA + H2O (R03045, EC 4.2.1.17). Catalysed by enoyl-CoA hydratase: Echs1; enoyl-CoA hydratase / long-chain 3-hydroxyacyl-CoA dehydrogenase: Mtpalpha.
Step 3: 3-Hydroxypropionyl-CoA <=> 3-Hydroxypropanoate. 3-Hydroxypropanoate + CoA <=> 3-Hydroxypropionyl-CoA + H2O (R03158, EC 3.1.2.4). Catalysed by 3-hydroxyisobutyryl-CoA hydrolase: Hibch (6606268).
Step 4: 3-Hydroxypropanoate <=> 3-Oxopropanoate. 3-Hydroxypropanoate + NAD+ <=> 3-Oxopropanoate + NADH + H+ (R01608, EC 1.1.1.59). Catalysed by 3-hydroxyisobutyrate/3-hydroxypropionate dehydrogenase: 6609855.
Step 5: 3-Oxopropanoate <=> Acetyl-CoA. 3-Oxopropanoate + CoA + NAD+ <=> Acetyl-CoA + CO2 + NADH + H+ (R00705, EC 1.2.1.18, 1.2.1.27). Catalysed by malonate-semialdehyde dehydrogenase (acetylating) / methylmalonate-semialdehyde dehydrogenase: 6615866. Alternatively: 3-Oxopropanoate + CoA + NADP+ <=> Acetyl-CoA + CO2 + NADPH + H+ (R00706, EC 1.2.1.18). Catalysed by malonate-semialdehyde dehydrogenase (acetylating) / methylmalonate-semialdehyde dehydrogenase: 6615866.

Reaction sequence 19
Step 1: GTP <=> Formamidopyrimidine nucleoside triphosphate. GTP + H2O <=> Formamidopyrimidine nucleoside triphosphate (R00428, EC 3.5.4.16). Catalysed by GTP cyclohydrolase IA: Pu (6615323).
Step 2: Formamidopyrimidine nucleoside triphosphate <=> 2,5-Diaminopyrimidine nucleoside triphosphate. Formamidopyrimidine nucleoside triphosphate + H2O <=> 2,5-Diaminopyrimidine nucleoside triphosphate + Formate (R05046, EC 3.5.4.16). Catalysed by GTP cyclohydrolase IA: Pu.
Step 3: 2,5-Diaminopyrimidine nucleoside triphosphate <=> 2,5-Diamino-6-(5'-triphosphoryl-3',4'-trihydroxy-2'-oxopentyl)-amino-4-oxopyrimidine (R05048, EC 3.5.4.16). Catalysed by GTP cyclohydrolase IA: Pu.
Step 4: 2,5-Diamino-6-(5'-triphosphoryl-3',4'-trihydroxy-2'-oxopentyl)-amino-4-oxopyrimidine <=> 7,8-Dihydroneopterin 3'-triphosphate. 7,8-Dihydroneopterin 3'-triphosphate + H2O <=> 2,5-Diamino-6-(5'-triphosphoryl-3',4'-trihydroxy-2'-oxopentyl)-amino-4-oxopyrimidine (R04639, EC 3.5.4.16). Catalysed by GTP cyclohydrolase IA: Pu.
Step 5: 7,8-Dihydroneopterin 3'-triphosphate <=> 6-Pyruvoyltetrahydropterin. 7,8-Dihydroneopterin 3'-triphosphate <=> 6-Pyruvoyltetrahydropterin + Triphosphate (R04286, EC 4.2.3.12). Catalysed by 6-pyruvoyltetrahydropterin/6-carboxytetrahydropterin synthase: pr (6614772).
Step 6: 6-Pyruvoyltetrahydropterin <=> Tetrahydrobiopterin. Tetrahydrobiopterin + 2 NADP+ <=> 6-Pyruvoyltetrahydropterin + 2 NADPH + 2 H+ (R08208, EC 1.1.1.153). Catalysed by sepiapterin reductase: Sptr (6619812), 6619814.

Reaction sequence 20
Step 1: UDP <=> dUDP. Reaction R02018 (RnrL, RnrS), as in step 7 of reaction sequence 13.
Step 2: dUDP <=> dUTP. Reaction R02331 (nmdyn-D7, nmdyn-D6, awd), as in step 8 of reaction sequence 13.
Step 3: dUTP <=> dUMP. dUTP + H2O <=> dUMP + Diphosphate (R02100, EC 3.6.1.23). Catalysed by dUTP diphosphatase: dUTPase (6612103).
Step 4: dUMP <=> dTMP. dUMP + 5,10-Methylenetetrahydrofolate <=> Dihydrofolate + dTMP (R02101, EC 2.1.1.45). Catalysed by thymidylate synthase: Ts (6613177).
Step 5: dTMP <=> dTDP. ATP + dTMP <=> ADP + dTDP (R02094, EC 2.7.4.9). Catalysed by dTMP kinase: 6609728.
Step 6: dTDP <=> dTTP. ATP + dTDP <=> ADP + dTTP (R02093, EC 2.7.4.6). Catalysed by nucleoside-diphosphate kinase: nmdyn-D7, nmdyn-D6, awd.

Reaction sequence 21
Step 1: IMP <=> Xanthosine 5'-phosphate. IMP + NAD+ + H2O <=> Xanthosine 5'-phosphate + NADH + H+ (R01130, EC 1.1.1.205). Catalysed by IMP dehydrogenase: ras (6617580).
Step 2: Xanthosine 5'-phosphate <=> GMP. ATP + Xanthosine 5'-phosphate + Ammonia <=> AMP + Diphosphate + GMP (R01230, EC 6.3.5.2). Catalysed by GMP synthase (glutamine-hydrolysing): bur (6618256). Alternatively: ATP + Xanthosine 5'-phosphate + L-Glutamine + H2O <=> AMP + Diphosphate + GMP + L-Glutamate (R01231, EC 6.3.5.2). Catalysed by GMP synthase (glutamine-hydrolysing): bur.
Step 3: GMP <=> GDP. ATP + GMP <=> ADP + GDP (R00332, EC 2.7.4.8). Catalysed by guanylate kinase: 6605176.
Step 4: GDP <=> GTP. ATP + GDP <=> ADP + GTP (R00330, EC 2.7.4.6). Catalysed by nucleoside-diphosphate kinase: nmdyn-D7, nmdyn-D6, awd.

Reaction sequence 22
Step 1: Tetrahydrofolate <=> 5,10-Methylenetetrahydrofolate. 5,10-Methylenetetrahydrofolate + Glycine + H2O <=> Tetrahydrofolate + L-Serine (R00945, EC 2.1.2.1). Catalysed by glycine hydroxymethyltransferase: Shmt (6612336).
Step 2: 5,10-Methylenetetrahydrofolate <=> 5,10-Methenyltetrahydrofolate. 5,10-Methylenetetrahydrofolate + NADP+ <=> 5,10-Methenyltetrahydrofolate + NADPH (R01220, EC 1.5.1.5). Catalysed by methylenetetrahydrofolate dehydrogenase (NADP+) / methenyltetrahydrofolate cyclohydrolase / formyltetrahydrofolate synthetase: pug (6606937). Alternatively: 5,10-Methylenetetrahydrofolate + NAD+ <=> 5,10-Methenyltetrahydrofolate + NADH (R01218, EC 1.5.1.15). Catalysed by methylenetetrahydrofolate dehydrogenase(NAD+) / 5,10-methenyltetrahydrofolate cyclohydrolase: Nmdmc (6607162).
Step 3: 5,10-Methenyltetrahydrofolate <=> 10-Formyltetrahydrofolate. 5,10-Methenyltetrahydrofolate + H2O <=> 10-Formyltetrahydrofolate + H+ (R01655, EC 3.5.4.9). Catalysed by methylenetetrahydrofolate dehydrogenase (NADP+) / methenyltetrahydrofolate cyclohydrolase / formyltetrahydrofolate synthetase: pug; methylenetetrahydrofolate dehydrogenase(NAD+) / 5,10-methenyltetrahydrofolate cyclohydrolase: Nmdmc.
Step 4: 10-Formyltetrahydrofolate <=> Tetrahydrofolate. Tetrahydrofolate + Formate + ATP <=> ADP + Orthophosphate + 10-Formyltetrahydrofolate (R00943, EC 6.3.4.3). Catalysed by methylenetetrahydrofolate dehydrogenase (NADP+) / methenyltetrahydrofolate cyclohydrolase / formyltetrahydrofolate synthetase: pug.

Reaction sequence 23
Step 1: L-Tyrosine <=> 3-(4-Hydroxyphenyl)pyruvate. L-Tyrosine + 2-Oxoglutarate <=> 3-(4-Hydroxyphenyl)pyruvate + L-Glutamate (R00734, EC 2.6.1.1, 2.6.1.5). Catalysed by tyrosine aminotransferase: Tat (6618523); aspartate aminotransferase, cytoplasmic: Got1 (6609379); aspartate aminotransferase, mitochondrial: Got2 (6617429).
Step 2: 3-(4-Hydroxyphenyl)pyruvate <=> Homogentisate. 3-(4-Hydroxyphenyl)pyruvate + Oxygen <=> Homogentisate + CO2 (R02521, EC 1.13.11.27). Catalysed by 4-hydroxyphenylpyruvate dioxygenase: Hpd (6616307).

This pathway is Metabolic pathways - Drosophila sechellia.
KEGG pathway dse01100
